Nucleotide salvage pathway in Parabacteroides merdae ATCC 43184
Subsystem of AGORA 1.03 Parabacteroides merdae ATCC 43184, a genome-scale metabolic model of Parabacteroides merdae ATCC 43184. It holds 3 reactions and 2 genes.

- Guanine + 5-Phospho-alpha-D-ribose 1-diphosphate => GMP + Diphosphate in the cytosol. Guanine Phosphoribosyltransferase (EC 2.4.2.22, 2.4.2.7, 2.4.2.8), encoded by 411477.4.peg.3354.
- Hypoxanthine + 5-Phospho-alpha-D-ribose 1-diphosphate => IMP + Diphosphate in the cytosol. Hypoxanthine Phosphoribosyltransferase (Hypoxanthine) (EC 2.4.2.8), encoded by 411477.4.peg.3354.
- 5-Phospho-alpha-D-ribose 1-diphosphate + uracil => Diphosphate + UMP in the cytosol. uracil phosphoribosyltransferase (EC 2.4.2.9), encoded by 411477.4.peg.785.

Genes: 411477.4.peg.3354, 411477.4.peg.785